Pathway: Ether lipid metabolism - Yersinia hibernica LC20
KEGG pathway yel00565
Organism: Yersinia hibernica LC20 (Prokaryotes > Bacteria > Enterobacteria > Yersinia)
Projected from a reference pathway through KEGG orthologs, so not all of it need apply to this organism.
Only part of this genome's gene assignments is listed here.
Class: Metabolism > Lipid metabolism

## Reactions
  O-1-Alk-1-enyl-2-acyl-sn-glycero-3-phosphoethanolamine => 1-(1-Alkenyl)-sn-glycero-3-phosphoethanolamine. O-1-Alk-1-enyl-2-acyl-sn-glycero-3-phosphoethanolamine + H2O <=> 1-(1-Alkenyl)-sn-glycero-3-phosphoethanolamine + Carboxylate (R07379, EC 3.1.1.4). Catalysed by phospholipase A1/A2: LC20_05038.
  1-Radyl-2-acyl-sn-glycero-3-phosphocholine => 1-Organyl-2-lyso-sn-glycero-3-phosphocholine. 1-Radyl-2-acyl-sn-glycero-3-phosphocholine + H2O <=> 1-Organyl-2-lyso-sn-glycero-3-phosphocholine + Carboxylate (R07387, EC 3.1.1.4). Catalysed by phospholipase A1/A2: LC20_05038.
